AGORA2 Bacillus cereus VD148: Pentose and glucuronate interconversions
Organism: Bacillus cereus VD148
15 reactions and 27 genes.

reaction | equation | compartment | EC | gene rule | PMID
ABTOXy: L-arabinitol:NADP oxidoreductase | L-arabinitol + Nicotinamide adenine dinucleotide phosphate <-> L-arabinose + proton + Nicotinamide adenine dinucleotide phosphate - reduced | cytosol | 1.1.1.21 | IK3_RS27360 or IK3_RS02400 or IK3_RS07110 | -
ARAI: L-arabinose isomerase | L-arabinose <-> L-Ribulose | cytosol | 5.3.1.4 | IK3_RS12560 or IK3_RS16915 | -
DDGLK: 2-dehydro-3-deoxygluconokinase | 2-Dehydro-3-deoxy-D-gluconate + ATP -> 2-Dehydro-3-deoxy-D-gluconate 6-phosphate + ADP + proton | cytosol | 2.7.1.178, 2.7.1.45 | IK3_RS23460 | -
DRIBI: D ribose aldose ketose isomerase | D-ribose <-> D-ribulose | cytosol | - | IK3_RS21270 | -
GDPGALP: GDP-L-galactose phosphorylase | hydrogenphosphate + GDP-L-galactose <-> D-galactopyranose 1-phosphate + GDP + proton | cytosol | - | WP_000439298.1 | -
GLACOR: L-Galactono-1,4-lactone:oxygen 3-oxidoreductase | L-Galactono-1,4-lactone + O2 <-> L-ascorbate + Hydrogen peroxide + proton | cytosol | - | WP_000860341.1 or WP_001228062.1 | -
GLHAH: D-Galactono-1,4-lactone hydroxyacylhydrolase | gamma-D-Galactonolactone + Water <-> D-Galactonate + proton | cytosol | - | WP_001254060.1 | -
GLRNTPT: ATP:D-galacturonate 1-phosphotransferase | ATP + D-Galacturonate <-> ADP + D-Galacturonate 1-phosphate | cytosol | - | WP_001080566.1 or WP_000107735.1 or WP_000537080.1 or IK3_RS12425 or IK3_RS12175 | -
GUI1: glucuronate isomerase (D-glucuronate) | D-glucuronate <-> D-Fructuronate | cytosol | 5.3.1.12 | WP_000402302.1 | -
GUI2: glucuronate isomerase (D-galacturonate) | D-Galacturonate <-> D-Tagaturonate | cytosol | 5.3.1.12 | WP_000402302.1 | -
PRKIN: ATP:D-ribulose-5-phosphate 1-phosphotransferase | ATP + D-ribulose 5-phosphate(2-) <-> ADP + proton + D-Ribulose 1,5-bisphosphate | cytosol | 2.7.1.19 | WP_000359525.1 | -
RB5PE: L-ribulose-5-phosphate 3-epimerase | L-Ribulose 5-phosphate <-> L-Xylulose 5-phosphate | cytosol | 5.1.3.22, 5.-.-.- | 1053237.3.1689_38.peg | -
UCPGPT: UDP galactose:undecaprenyl-phosphate galactose phosphotransferase | Undecaprenyl phosphate + UDP-D-galactose(2-) <-> alpha-D-Galactosyl-diphosphoundecaprenol + UMP | cytosol | - | IK3_RS01465 | -
UDPGDr: UDPglucoseNAD+ oxidoreductase | Water + 2 Nicotinamide adenine dinucleotide + UDPglucose <-> 3 proton + 2 Nicotinamide adenine dinucleotide - reduced + UDP-D-glucuronate | cytosol | 1.1.1.22 | WP_000161115.1 or IK3_RS01480 or IK3_RS24705 or WP_000287620.1 or IK3_RS01845 | -
XYLI1: xylose isomerase | aldehydo-D-xylose <-> D-xylulose | cytosol | 5.3.1.5 | IK3_RS03185 or WP_000103665.1 | -